Reactions with no subsystem in Escherichia coli EC4421
Subsystem of AGORA2 Escherichia coli EC4421, a genome-scale metabolic model of Escherichia coli EC4421, version 2.01. It holds 39 reactions and 21 genes.

1. ATP synthase (four protons for one ATP), periplasmatic (ATPS4pp)
   ADP [cytosol] + 4 H+ [periplasm] + phosphate [cytosol] → ATP [cytosol] + H2O [cytosol] + 3 H+ [cytosol]

2. cytochrome oxidase bd (ubiquinol-8: 2 protons), periplasmatic (CYTBDpp)
   2 H+ [cytosol] + 0.5 O2 [cytosol] + Ubiquinol-8 [cytosol] → H2O [cytosol] + 2 H+ [periplasm] + Ubiquinone-8 [cytosol]

3. formate dehydrogenase (quinone-8: 2 protons), periplasmatic (FDH2pp)
   Formate [cytosol] + 3 H+ [cytosol] + Ubiquinone-8 [cytosol] → CO2 [cytosol] + 2 H+ [periplasm] + Ubiquinol-8 [cytosol]

4. FMNH2-dependent monooxygenase (FDMO), EC 1.14.14.5
   Reduced FMN + Isethionic acid + O2 → FMN + glycolaldehyde + H2O + H+ + Sulfite  (cytosol)
   Genes: WP_000055981.1 or ECEC4421_RS19885
   MetaNetX MNXR82815

5. FMNH2-dependent monooxygenase (methanesulfonate) (FDMO2), EC 1.14.14.34, 1.14.14.5, 1.14.14.
   Reduced FMN + methanesulfonate + O2 → formaldehyde + FMN + H2O + H+ + Sulfite  (cytosol)
   Genes: ECEC4421_RS19885 or WP_000055981.1
   MetaNetX MNXR82816

6. FMNH2-dependent monooxygenase (ethanesulfonate) (FDMO3)
   ethanesulfonate + Reduced FMN + O2 → Acetaldehyde + FMN + H2O + H+ + Sulfite  (cytosol)
   Genes: WP_000055981.1 or ECEC4421_RS19885
   MetaNetX MNXR82817

7. FMNH2-dependent monooxygenase (butanesulfonate) (FDMO4), EC 1.14.14.5
   butanesulfonate + Reduced FMN + O2 → Butanal + FMN + H2O + H+ + Sulfite  (cytosol)
   Genes: WP_000055981.1 or ECEC4421_RS19885
   MetaNetX MNXR82818

8. FMN-dependent monooxygenase (hexanesulfonate) (FDMO5)
   Reduced FMN + hexanesulfonate + O2 → FMN + H2O + H+ + hexanal + Sulfite  (cytosol)
   Genes: ECEC4421_RS19885 or WP_000055981.1
   MetaNetX MNXR94327

9. FMNH2-dependent monooxygenase (sulfoacetate) (FDMO6)
   Reduced FMN + O2 + sulfoacetate → FMN + glyoxylate + H2O + H+ + Sulfite  (cytosol)
   Genes: WP_000055981.1 or ECEC4421_RS19885
   MetaNetX MNXR82820

10. Fe2 NAD oxidoreductase (FE2DH)
   2 Fe2+ + H+ + NAD+ ⇌ 2 Fe3+ + NADH  (cytosol)
   Genes: ECEC4421_RS20510
   MetaNetX MNXR7459

11. bio1
   0.0030965 10-Formyltetrahydrofolate + 0.0030965 2-Demethylmenaquinone 8 + 0.0030965 5-Methyltetrahydrofolate + 0.0030965 acyl carrier protein + 0.025011 Peptidoglycan polymer (n subunits) + 0.0030965 Adenosylcobalamin + 0.42793 L-alanine + 0.0030965 S-Adenosyl-L-methionine + 0.2467 L-arginine + 0.20083 L-asparagine + 0.20083 L-aspartate + 40.1102 ATP + 0.0030965 calcium(2+) + 0.0030965 Chloride + 0.010648 cardiolipin (tetraoctadecanoyl, n-C18:0) + 0.010648 cardiolipin (14-methyl-hexadecanoyl, anteiso-C17) + 0.010648 cardiolipin (15-methyl-hexadecanoyl, iso-C17) + 0.0030965 CoA + 0.0030965 Co2+ + 0.025011 core oligosaccharide lipid A + 0.084104 CTP + 0.0030965 Cu2+ + 0.076147 L-cysteine + 0.015925 dATP + 0.016117 dCTP + 0.016117 dGTP + DNA replication + 0.02504 dTDP-L-rhamnose + 0.015925 dTTP + 0.0030965 FAD + 0.0030965 Fe2+ + 0.0030965 Fe3+ + 0.21909 L-glutamine + 0.21909 L-glutamate + 0.50987 Glycine + 0.0030965 Reduced glutathione + 0.13541 GTP + 35.5403 H2O + 0.079264 L-histidine + 0.2418 L-isoleucine + 0.0030965 potassium + 0.02504 KDO(2)-lipid IV(A) with laurate + 0.37539 L-leucine + 0.28544 L-lysine + 0.1278 L-methionine + 0.0030965 magnesium + 0.0030965 Mn2+ + 0.0030965 Menaquinone 8 + 0.0030965 NAD+ + 0.0030965 NADP+ + 0.010648 phosphatidylethanolamine (dioctadecanoyl, n-C18:0) + 0.010648 Phosphatidylethanolamine (14-methyl-hexadecanoyl, anteiso-C17) + 0.010648 Phosphatidylethanolamine (15-methyl-hexadecanoyl, iso-C17) + 0.010648 Phosphatidylglycerol (dioctadecanoyl, n-C18:0) + 0.010648 Phosphatidylglycerol (14-methyl-hexadecanoyl, anteiso-C17) + 0.010648 Phosphatidylglycerol (15-methyl-hexadecanoyl, iso-C17) + 0.15452 L-phenylalanine + 0.0030965 Protoheme + 0.18435 L-proline + Protein biosynthesis + 0.0030965 Putrescine + 0.0030965 Pyridoxal 5-phosphate + 0.0030965 Ubiquinone-8 + 0.0030965 Riboflavin + RNA transcription + 0.17946 L-serine + 0.0030965 Siroheme + 0.0030965 sulfate + 0.0030965 Spermidine + 0.0030965 5,6,7,8-Tetrahydrofolate + 0.0030965 Thiamine diphosphate + 0.21107 L-threonine + 0.047202 L-tryptophan + 0.12068 L-tyrosine + 0.025011 Undecaprenyl diphosphate + 0.090832 UTP + 0.35223 L-valine + 0.0030965 Zinc → 0.025011 Peptidoglycan polymer (n-1 subunits) + 40 ADP + 0.0030965 apoprotein + Produced biomass + 0.0030965 Cobinamide + 0.0030965 5,6-Dimethylbenzimidazole + 40 H+ + 39.9969 phosphate + 0.4846 Diphosphate  (cytosol)

12. flavin reductase (NAD) (FLVRx), EC 1.5.1.36, 1.5.1.41
   H+ + NADH + Riboflavin → NAD+ + Reduced riboflavin  (cytosol)
   Genes: ECEC4421_RS22020
   MetaNetX MNXR82867

13. frdo (FRDO), EC 1.18.1.2
   Reduced ferredoxin + NADP+ → Oxidized ferredoxin + H+ + NADPH  (cytosol)
   Genes: WP_001287046.1 or ECEC4421_RS02830 or WP_000796310.1

14. hydrogen:ferredoxin oxidoreductase (HYD4), EC 1.12.7.2
   Reduced ferredoxin → Oxidized ferredoxin + Hydrogen  (cytosol)

15. hydrogenase (ubiquinone-8: 2 protons), periplasmatic (HYD1pp)
   Hydrogen [cytosol] + 2 H+ [cytosol] + Ubiquinone-8 [cytosol] → 2 H+ [periplasm] + Ubiquinol-8 [cytosol]

16. Hydrogenase (menaquinone8: 2 protons), periplasmatic (HYD2pp)
   Hydrogen [cytosol] + 2 H+ [cytosol] + Menaquinone 8 [cytosol] → 2 H+ [periplasm] + Menaquinol 8 [cytosol]

17. Cytochrome oxidase, proton pump (Menaquinol), periplasmatic (CYOmqpp)
   4 H+ [cytosol] + Menaquinol 8 [cytosol] + 0.5 O2 [cytosol] → H2O [cytosol] + 4 H+ [periplasm] + Menaquinone 8 [cytosol]

18. NADH dehydrogenase (menaquinone-8 & 0 protons) (NADH10), EC 1.6.5.3
   H+ + Menaquinone 8 + NADH → Menaquinol 8 + NAD+  (cytosol)
   Genes: WP_001301763.1 or ECEC4421_RS18050
   MetaNetX MNXR83428

19. cytochrome oxidase bd (menaquinol-8: 2 protons), periplasmatic (CYTBD2pp)
   2 H+ [cytosol] + Menaquinol 8 [cytosol] + 0.5 O2 [cytosol] → H2O [cytosol] + 2 H+ [periplasm] + Menaquinone 8 [cytosol]

20. Dimethyl sulfoxide reductase (Menaquinol 8) (DMSOR1), EC 1.8.5.3
   Dimethyl sulfoxide + Menaquinol 8 → Dimethyl sulfide + H2O + Menaquinone 8  (cytosol)
   Genes: (ECEC4421_RS09825 or ECEC4421_RS20080) and (ECEC4421_RS20075 or ECEC4421_RS09830) and (ECEC4421_RS09835 or ECEC4421_RS20070)
   MetaNetX MNXR26703

21. Dimethyl sulfoxide reductase (Menaquinol), periplasmatic (DMSORmqpp)
   Dimethyl sulfoxide [periplasm] + Menaquinol 8 [cytosol] → Dimethyl sulfide [periplasm] + H2O [periplasm] + Menaquinone 8 [cytosol]

22. Ammonia-forming cytochrome c nitrite reductase, periplasmic (Menaquinol), periplasmatic (NO2rPmqpp)
   2 H+ [periplasm] + 3 Menaquinol 8 [cytosol] + Nitrite [periplasm] → 2 H2O [periplasm] + 3 Menaquinone 8 [cytosol] + Ammonium [periplasm]

23. Nitrate reductase (Menaquinol-8), periplasmatic (NO3R2pp)
   2 H+ [cytosol] + Menaquinol 8 [cytosol] + Nitrate [cytosol] → H2O [cytosol] + 2 H+ [periplasm] + Menaquinone 8 [cytosol] + Nitrite [cytosol]

24. Cytochrome c nitrite reductase (NTRIR5), EC 1.7.2.2
   6 Ferricytochrome c + 2 H2O + Ammonium ⇌ 6 Ferrocytochrome C + 8 H+ + Nitrite  (cytosol)
   Genes: ECEC4421_RS02080
   MetaNetX MNXR93873

25. Respiratory nitrate reductase, periplasmic (Menaquinol), periplasmatic (NO3rPmqpp)
   Menaquinol 8 [cytosol] + Nitrate [periplasm] → H2O [periplasm] + Menaquinone 8 [cytosol] + Nitrite [periplasm]

26. Ammonia-forming cytochrome c nitrite reductase, periplasmic (Ubiquinol), periplasmatic (NO2rPuqpp)
   2 H+ [periplasm] + Nitrite [periplasm] + 3 Ubiquinol-8 [cytosol] → 2 H2O [periplasm] + Ammonium [periplasm] + 3 Ubiquinone-8 [cytosol]

27. Trimethylamine N-oxide reductase (menaquinol 8) (TMAOR1), EC 1.6.6.9
   H+ + Menaquinol 8 + Trimethylamine N-oxide → H2O + Menaquinone 8 + trimethylamine  (cytosol)
   Genes: (ECEC4421_RS09830 or ECEC4421_RS20075) and (ECEC4421_RS09835 or ECEC4421_RS20070) and (ECEC4421_RS09825 or ECEC4421_RS20080)
   MetaNetX MNXR26708

28. Trimethylamine N-oxide reductase menaquinol 8 (extracellular) irreversible, periplasmatic (TMAOR1epp)
   H+ [periplasm] + Menaquinol 8 [cytosol] + Trimethylamine N-oxide [periplasm] → H2O [periplasm] + Menaquinone 8 [cytosol] + trimethylamine [periplasm]

29. Trimethylamine N-oxide reductase demethylmenaquinol 8 (extracellular), periplasmatic (TMAOR2epp)
   2-Demethylmenaquinol 8 [cytosol] + H+ [periplasm] + Trimethylamine N-oxide [periplasm] ⇌ 2-Demethylmenaquinone 8 [cytosol] + H2O [periplasm] + trimethylamine [periplasm]

30. Hydrogenase (Demethylmenaquinone-8: 2 protons) (HYD3), EC 1.12.99.6
   2-Demethylmenaquinone 8 + Hydrogen → 2-Demethylmenaquinol 8  (cytosol)
   Genes: (ECEC4421_RS07555 or ECEC4421_RS19345) and (ECEC4421_RS07540 or ECEC4421_RS19350)
   MetaNetX MNXR69268

31. Dimethyl sulfoxide reductase (Demethylmenaquinol 8) (DMSOR2), EC 1.8.5.3
   2-Demethylmenaquinol 8 + Dimethyl sulfoxide → 2-Demethylmenaquinone 8 + Dimethyl sulfide + H2O  (cytosol)
   Genes: (ECEC4421_RS09835 or ECEC4421_RS20070) and (ECEC4421_RS20075 or ECEC4421_RS09830) and (ECEC4421_RS20080 or ECEC4421_RS09825)
   MetaNetX MNXR26772

32. NADH dehydrogenase (demethylmenaquinone-8 & 0 protons) (NADH9), EC 1.6.5.3
   2-Demethylmenaquinone 8 + H+ + NADH → 2-Demethylmenaquinol 8 + NAD+  (cytosol)
   Genes: WP_001301763.1 or ECEC4421_RS18050
   MetaNetX MNXR26765

33. Dimethyl sulfoxide reductase (2-demethylmenaquinone), periplasmatic (DMSORdmqpp)
   2-Demethylmenaquinol 8 [cytosol] + Dimethyl sulfoxide [periplasm] → 2-Demethylmenaquinone 8 [cytosol] + Dimethyl sulfide [periplasm] + H2O [periplasm]

34. Trimethylamine N-oxide reductase (demethylmenaquinol 8) (TMAOR2), EC 1.6.6.9
   2-Demethylmenaquinol 8 + H+ + Trimethylamine N-oxide → 2-Demethylmenaquinone 8 + H2O + trimethylamine  (cytosol)
   Genes: (ECEC4421_RS20075 or ECEC4421_RS09830) and (ECEC4421_RS09835 or ECEC4421_RS20070) and (ECEC4421_RS20080 or ECEC4421_RS09825)
   MetaNetX MNXR26771

35. NADH dehydrogenase (ubiquinone-8 ) (NADH5), EC 1.6.5.3
   H+ + NADH + Ubiquinone-8 → NAD+ + Ubiquinol-8  (cytosol)
   Genes: WP_001301763.1 or ECEC4421_RS18050
   MetaNetX MNXR83430

36. NADH dehydrogenase (ubiquinone-8 & 3.5 protons), periplasmatic (NADH6pp)
   4.5 H+ [cytosol] + NADH [cytosol] + Ubiquinone-8 [cytosol] → 3.5 H+ [periplasm] + NAD+ [cytosol] + Ubiquinol-8 [cytosol]

37. Nitrate reductase (Ubiquinol-8), periplasmatic (NO3R1pp)
   2 H+ [cytosol] + Nitrate [cytosol] + Ubiquinol-8 [cytosol] → H2O [cytosol] + 2 H+ [periplasm] + Nitrite [cytosol] + Ubiquinone-8 [cytosol]

38. Respiratory nitrate reductase, periplasmic (Ubiquinol), periplasmatic (NO3rPuqpp)
   Nitrate [periplasm] + Ubiquinol-8 [cytosol] → H2O [periplasm] + Nitrite [periplasm] + Ubiquinone-8 [cytosol]

39. sn-glycerol 3-phosphate:quinone oxidoreductase (SNG3PQOR)
   Glycerol 3-phosphate + Chinone ⇌ Dihydroxyacetone phosphate + Hydroquinone  (cytosol)
   Genes: WP_000448121.1

Genes: ECEC4421_RS09825, ECEC4421_RS20080, ECEC4421_RS20075, ECEC4421_RS09830, ECEC4421_RS09835, ECEC4421_RS20070, WP_000055981.1, ECEC4421_RS19885, ECEC4421_RS20510, ECEC4421_RS22020, WP_001287046.1, ECEC4421_RS02830, WP_000796310.1, ECEC4421_RS07555, ECEC4421_RS19345, ECEC4421_RS07540, ECEC4421_RS19350, WP_001301763.1, ECEC4421_RS18050, ECEC4421_RS02080, WP_000448121.1